Gut microbiome atlas model msp_0154: Aminoacyl-tRNA biosynthesis
Organism: Fusicatenibacter saccharivorans (metagenomic species pangenome msp_0154)
18 reactions.
The model file names no subsystems; reactions are grouped by the subsystem or pathway that their identifiers have in BiGG, VMH, KEGG or MetaCyc, so a group may be only a fragment of its pathway.

1. L-Tyrosine:tRNA(Tyr) ligase (AMP-forming), EC 6.1.1.1
   ATP + H+ + L-Tyrosine + tRNA(Tyr) → PPi + AMP + L-Tyrosyl-tRNA(Tyr)  (cytosol)

2. L-Alanine:tRNA(Ala) ligase (AMP-forming), EC 6.1.1.7
   ATP + L-Alanine + H+ + tRNA(Ala) → PPi + AMP + L-Alanyl-tRNA  (cytosol)

3. L-Arginine:tRNA(Arg) ligase (AMP-forming), EC 6.1.1.19
   ATP + L-Arginine + H+ + tRNA(Arg) → PPi + AMP + L-Arginyl-tRNA  (cytosol)

4. L-Asparagine:tRNA(Asn) ligase (AMP-forming), EC 6.1.1.22
   ATP + H+ + L-Asparagine + tRNA(Asn) → PPi + AMP + Asn-tRNA(Asn)  (cytosol)

5. L-Cysteine:tRNA(Cys) ligase (AMP-forming), EC 6.1.1.16
   ATP + H+ + L-Cysteine + tRNA(Cys) → PPi + AMP + L-Cysteinyl-tRNA(Cys)  (cytosol)

6. L-Glutamine:tRNA(Gln) ligase (AMP-forming), EC 6.1.1.18
   ATP + L-Glutamine + H+ + tRNA(Gln) → PPi + AMP + Gln-tRNA(Gln)  (cytosol)

7. Glycine:tRNA(Gly) ligase (AMP-forming), EC 6.1.1.14
   ATP + Glycine + H+ + tRNA(Gly) → PPi + AMP + Glycyl-tRNA(Gly)  (cytosol)

8. L-Histidine:tRNA(His) ligase (AMP-forming), EC 6.1.1.21
   ATP + H+ + L-Histidine + tRNA(His) → PPi + AMP + L-Histidyl-tRNA(His)  (cytosol)

9. L-Isoleucine:tRNA(Ile) ligase (AMP-forming), EC 6.1.1.5
   ATP + H+ + L-Isoleucine + tRNA(Ile) → PPi + AMP + L-Isoleucyl-tRNA(Ile)  (cytosol)

10. L-Leucine:tRNA(Leu) ligase (AMP-forming), EC 6.1.1.4
   ATP + H+ + L-Leucine + tRNA(Leu) → PPi + AMP + L-Leucyl-tRNA  (cytosol)

11. L-Methionine:tRNAMet ligase (AMP-forming), EC 6.1.1.10
   ATP + L-Methionine + H+ + tRNA(Met) → PPi + AMP + L-Methionyl-tRNA  (cytosol)

12. L-Phenylalanine:tRNA(Ala) ligase (AMP-forming), EC 6.1.1.20
   ATP + L-Phenylalanine + H+ + tRNA(Phe) → PPi + AMP + L-Phenylalanyl-tRNA(Phe)  (cytosol)

13. L-Proline:tRNA(Pro) ligase (AMP-forming), EC 6.1.1.15
   ATP + H+ + L-Proline + tRNA(Pro) → PPi + AMP + L-Prolyl-tRNA(Pro)  (cytosol)

14. L-Serine:tRNA(Ser) ligase (AMP-forming), EC 6.1.1.11
   ATP + L-Serine + tRNA(Ser) → PPi + AMP + L-Seryl-tRNA(Ser)  (cytosol)

15. L-Threonine:tRNA(Thr) ligase (AMP-forming), EC 6.1.1.3
   ATP + L-Threonine + tRNA(Thr) → PPi + AMP + L-Threonyl-tRNA(Thr)  (cytosol)

16. L-Tryptophan -tRNA(Trp) ligase (AMP-forming), EC 6.1.1.2
   ATP + L-Tryptophan + H+ + tRNA(Trp) → PPi + AMP + L-Tryptophanyl-tRNA(Trp)  (cytosol)

17. L-Valine:tRNAVal ligase (AMP-forming), EC 6.1.1.9
   ATP + H+ + L-Valine + tRNA(Val) → PPi + AMP + L-Valyl-tRNA(Val)  (cytosol)

18. L-Aspartate:tRNA(Asp) ligase (AMP-forming), EC 6.1.1.12, 6.1.1.23
   ATP + L-Aspartate + H+ + tRNA(Asp) → PPi + AMP + L-Aspartyl-tRNA(Asp)  (cytosol)